Carbon fixation pathways in prokaryotes - Candidatus Karelsulcia muelleri CARI
KEGG pathway sum00720
Organism: Candidatus Karelsulcia muelleri CARI (Prokaryotes > Bacteria > Bacteroidota > Karelsulcia)
Derived from the reference map by orthology, which does not show that the pathway is active here.
Class: Metabolism > Energy metabolism

Carbon fixation is an important pathway for autotrophs living in various environments. Plants and cyanobacteria fix CO2 as organic compounds using solar energy mainly by the reductive pentose phosphate cycle (also called Calvin cycle, Calvin-Benson cycle, or Calvin-Benson-Bassham cycle). There are, at least, five additional carbon fixation pathways known to exist in autotrophic bacteria and archaea, which differ in reducing compounds, energy source, and oxygen sensitivity of enzymes. (i) The reductive citric acid cycle (Arnon-Buchanan cycle) is found in microaerophiles and anaerobes, such as green sulfur bacteria. In one complete turn of this cycle, four molecules of CO2 are fixed by the enzymes that are sensitive to oxygen, resulting in the production of one molecule of oxaloacetate, which is itself an intermediate of the cycle. (ii) The reductive acetyl-CoA pathway (Wood-Ljungdahl pathway) is found in strictly anaerobic bacteria and archaea (Proteobacteria, Planctomycetes, Spirochaetes, and Euryarchaeota), some of which are methane-forming. A bifunctional enzyme, carbon monoxide dehydrogenase/acetyl-CoA synthase, catalyzes the reactions from CO2 to CO and from CO2 to a methyl group, and then to generate acetyl-CoA. (iii) The 3-hydroxypropionate bicycle is found in some green non-sulphur bacteria of the family Chloroflexaceae. In one complete turn of this bicycle, three molecules of bicarbonate are converted into one molecule of pyruvate. In addition, this bicycle provides the secondary benefit of useful intermediates for biosynthesis: acetyl-CoA, glyoxylate, and succinyl-CoA. (iv) The hydroxypropionate-hydroxybutyrate cycle is found in aerobic Crenarchaeota, Acidianus, Metallosphaera, and Sulfolobales. Some of the intermediates and the carboxylation reactions are the same as in the 3-hydroxypropionate bicycle. One complete turn of this cycle generates two molecules of acetyl-CoA, one of which is reutilized in the the cycle and the other is removed for cell material biosynthesis. (v) The dicarboxylate-hydroxybutyrate cycle was named after its intermediates: succinate (a kind of dicarboxylate) and hydroxybutyrate. This cycle has been found only in Ignicoccus hospitals, a strictly anaerobic hyperthermophilic archaea. Recent genome study suggests that this cycle may exist in Desulfurococcales (to which Ignicoccus belongs) and Thermoproteales (a taxon close to the origin of archaea). The first half of the cycle, from acetyl-CoA to succinate-CoA, corresponds to the reductive citric acid cycle and the latter half of the cycle, from succinate-CoA to two molecules of acetyl-CoA, corresponds to the hydroxypropionate-hydroxybutyrate cycle.

Phosphate acetyltransferase-acetate kinase pathway, acetyl-CoA => acetate (module M00579, complete in this genome):
Step 1: Acetyl-CoA <=> Acetyl phosphate. Acetyl-CoA + Orthophosphate <=> CoA + Acetyl phosphate (R00230, EC 2.3.1.8). Catalysed by phosphate acetyltransferase: pta (SMCARI_123).
Step 2: Acetyl phosphate <=> Acetate. ATP + Acetate <=> ADP + Acetyl phosphate (R00315, EC 2.7.2.1). Catalysed by acetate kinase: ackA (SMCARI_124).

Further reactions:
* Acetyl-CoA => Pyruvate. 2 Reduced ferredoxin + Acetyl-CoA + CO2 + 2 H+ <=> 2 Oxidized ferredoxin + Pyruvate + CoA (R01196, EC 1.2.7.11). Catalysed by 2-oxoglutarate/2-oxoacid ferredoxin oxidoreductase subunit alpha: korA (SMCARI_173); 2-oxoglutarate/2-oxoacid ferredoxin oxidoreductase subunit beta: korB (SMCARI_059).
* Succinate => Succinyl-CoA. ATP + Succinate + CoA <=> ADP + Orthophosphate + Succinyl-CoA (R00405, EC 6.2.1.5). Catalysed by succinyl-CoA synthetase alpha subunit: sucD (SMCARI_170); succinyl-CoA synthetase beta subunit: sucC (SMCARI_094).
* Succinyl-CoA => 2-Oxoglutarate. 2 Reduced ferredoxin + Succinyl-CoA + CO2 + 2 H+ <=> 2 Oxidized ferredoxin + 2-Oxoglutarate + CoA (R01197, EC 1.2.7.11, 1.2.7.3). Catalysed by 2-oxoglutarate/2-oxoacid ferredoxin oxidoreductase subunit alpha: korA; 2-oxoglutarate/2-oxoacid ferredoxin oxidoreductase subunit beta: korB.

Modules complete in this genome:
* Phosphate acetyltransferase-acetate kinase pathway, acetyl-CoA => acetate (M00579)
